A KEGG organism pathway
Organism: Salmonella enterica subsp. enterica serovar Gallinarum/pullorum CDC1983-67 (Prokaryotes > Bacteria > Enterobacteria > Salmonella)
Genes are placed on KEGG's reference pathway by orthology. The organism may not use every step.

## Interactions and regulation (reference wiring, genes placed by orthology)
  Key: -> activation, -| inhibition, => induced expression, =| repressed expression, --- binding, -+- dissociation, ..> indirect effect, -/- lost interaction, ... state change.
  ompF -> beta-Lactam antibiotics
  beta-Lactam antibiotics -| mrcA; mrdA/SPUCDC_1781 [mrdA]; ftsI/SPUCDC_1653 [ftsI]; the complex of acrB + acrA + tolC
  beta-Lactam antibiotics -> ampG; mppA group (mppA, oppA, oppB, oppC, oppD, oppF) (indirect effect)
  mppA group -> SPUCDC_1010 [nagZ] (indirect effect)
  ampG -> SPUCDC_1010 [nagZ] (indirect effect)
  ompC -> beta-Lactam antibiotics
  SPUCDC_3813 [bla2] -| beta-Lactam antibiotics

## Genes
  ompF (SPUCDC_1994): outer membrane protein F precursor [K09476]
  ompC (SPUCDC_0623): outer membrane protein C [K09475]
  ampG (SPUCDC_2508): AmpG protein [K08218]
  SPUCDC_1010: putative glycosyl hydrolase [K01207; EC 3.2.1.52]
  mppA (SPUCDC_1487): periplasmic murein peptide-binding protein MppA [K15580]
  oppA (SPUCDC_1560): periplasmic oligopeptide-binding protein precursor OppA [K15580]
  oppB (SPUCDC_1559): oligopeptide transport system permease protein OppB [K15581]
  oppC (SPUCDC_1558): oligopeptide transport system permease protein OppC [K15582]
  oppD (SPUCDC_1557): oligopeptide transport ATP-binding protein OppD [K15583]
  oppF (SPUCDC_1556): oligopeptide transport ATP-binding protein OppF [K10823]
  SPUCDC_2645: hypothetical protein [K18148]
  acrA (SPUCDC_2474): acriflavin resistance protein A precursor [K03585]
  acrB (SPUCDC_2475): acriflavin resistance protein B [K18138]
  tolC (SPUCDC_3183): outer membrane protein TolC precursor [K12340]
  mrcA (SPUCDC_4074): penicillin-binding protein 1A [K05366; EC 2.4.99.28, 3.4.16.4]
  mrdA (SPUCDC_2307): penicillin-binding protein 2 [K05515; EC 3.4.16.4]
  SPUCDC_1781: penicillin-binding protein [K05515; EC 3.4.16.4]
  SPUCDC_1653: penicillin-binding protein [K03587; EC 3.4.16.4]
  ftsI (SPUCDC_0130): penicillin-binding protein 3 precursor [K03587; EC 3.4.16.4]
  SPUCDC_3813: putative beta-lactamase [K17837; EC 3.5.2.6]

This pathway is beta-Lactam resistance - Salmonella enterica subsp. enterica serovar Gallinarum/pullorum CDC1983-67.
KEGG pathway sega01501
Class: Human Diseases > Drug resistance: antimicrobial
